One subsystem of Lactobacillus paralimentarius DSM 19674 (Tjmoutinho/Lactobacillus), a genome-scale metabolic model of Companilactobacillus paralimentarius: 5 reactions and 5 genes.
The model file names no subsystems; reactions are grouped by the subsystem or pathway that their identifiers have in BiGG, VMH, KEGG or MetaCyc, so a group may be only a fragment of its pathway.

1. L-cysteinylglycine dipeptidase, EC 3.4.11.1, 3.4.11.2, 3.4.11.23
   H2O + Cys-Gly ⇌ Glycine + L-Cysteine  (cytosol)
   Genes: 1423788_._3_._peg_._1870 or 1423788_._3_._peg_._2658

2. gamma-L-Glutamyl-L-cysteine:glycine ligase (ADP-forming), EC 6.3.2.3
   ATP + Glycine + gamma-Glutamylcysteine → ADP + Phosphate + GSH + H+  (cytosol)
   Genes: 1423788_._3_._peg_._10

3. Glutathione:hydrogen-peroxide oxidoreductase, EC 1.11.1.9
   H2O2 + 2 GSH → 2 H2O + Oxidized glutathione  (cytosol)
   Genes: 1423788_._3_._peg_._2486 or 1423788_._3_._peg_._2486

4. Thiosulfate:thiol sulfurtransferase, EC 2.8.1.3
   2 GSH + H2S2O3 ⇌ H+ + Sulfite + Oxidized glutathione + H2S  (cytosol)
   Genes: 1423788_._3_._peg_._1766

5. L-Glutamate:L-cysteine gamma-ligase (ADP-forming), EC 6.3.2.2
   ATP + L-Glutamate + L-Cysteine → ADP + Phosphate + H+ + gamma-Glutamylcysteine  (cytosol)
   Genes: 1423788_._3_._peg_._10

Subsystem: Glutathione metabolism